Purine Degradation (SMP0454872, PW472709)

Organism: Prevotella bivia DSM 20514
Category: Metabolite Pathway / Metabolic
Propagated by homology from SMP0001901

Description
Pseudouridine is phosphorylated by interacting with atp and a psuK resulting in the release of an ADP, a hydrogen ion and a pseudouridine 5'-phosphate. The latter compound then reacts with water through a pseudouridine 5'-phosphate glycosidase resulting in the release of a uracil and D-ribofuranose 5-phosphate